Smeli (uditakankananonononono/mega27-02-virtual-cell): Energy Production and Conversion
Organism: Sinorhizobium meliloti 1021
3 reactions and 2 genes.
The model file names no subsystems; reactions are grouped by the subsystem or pathway that their identifiers have in BiGG, VMH, KEGG or MetaCyc, so a group may be only a fragment of its pathway.

reaction | equation | compartment | EC | gene rule | PMID
ACLS_a: Acetolactate synthase | H+ + Pyruvate + Thiamine diphosphate => CO2 + Hydroxy ethyl Thiamin diphosphate | cytosol | 2.2.1.6 | - | -
POX3: Pyruvate:menaquinone oxidoreductase | H2O + Menaquinone 7 + Pyruvate => Acetate + CO2 + Menaquinol 7 | cytosol | - | SM_b20095 | -
ACS_1: Acetyl-CoA synthetase | Acetate + ATP + CoA => Acetyl-CoA + AMP + Diphosphate | cytosol | - | SMc00741 | -

Genes: SMc00741, SM_b20095